Transport, Outer Membrane Porin in Lactobacillus jensenii SNUV360
Subsystem of EMBL GEMs Lactobacillus jensenii SNUV360, a genome-scale metabolic model of Lactobacillus jensenii SNUV360. It holds 32 reactions.
The model file names no subsystems; reactions are grouped by the subsystem or pathway that their identifiers have in BiGG, VMH, KEGG or MetaCyc, so a group may be only a fragment of its pathway.

reaction | equation | compartment | EC | gene rule | PMID
23CAMPtex: 23cAMP transport via diffusion (extracellular to periplasm) | 2',3'-Cyclic AMP [extracellular space] <-> 2',3'-Cyclic AMP [periplasm] | several | - | - | -
23CCMPtex: 23cCMP transport via diffusion (extracellular to periplasm) | 2',3'-Cyclic CMP [extracellular space] <-> 2',3'-Cyclic CMP [periplasm] | several | - | - | -
23CGMPtex: 23cGMP transport via diffusion (extracellular to periplasm) | 2',3'-Cyclic GMP [extracellular space] <-> 2',3'-Cyclic GMP [periplasm] | several | - | - | -
23CUMPtex: 23cUMP transport via diffusion (extracellular to periplasm) | 2',3'-Cyclic UMP [extracellular space] <-> 2',3'-Cyclic UMP [periplasm] | several | - | - | -
26DAHtex: Meso-2,6-Diaminoheptanedioate transport via diffusion (extracellular to periplasm) | Meso-2,6-Diaminoheptanedioate [extracellular space] <-> Meso-2,6-Diaminoheptanedioate [periplasm] | several | - | - | -
4PEPTtex: LalaDgluMdapDala (pentapeptide) transport via diffusion (extracellular to periplasm) | L-alanine-D-glutamate-meso-2,6-diaminoheptanedioate-D-alanine [extracellular space] <-> L-alanine-D-glutamate-meso-2,6-diaminoheptanedioate-D-alanine [periplasm] | several | - | - | -
AIRStex: Aminoimidazole riboside transport via diffusion extracellular to periplasm | Aminoimidazole-riboside [extracellular space] <-> Aminoimidazole-riboside [periplasm] | several | - | - | -
ALAtex: L-alanine transport via diffusion (extracellular to periplasm) | L-Alanine [extracellular space] <-> L-Alanine [periplasm] | several | - | - | -
ANHGMtex: GlcNAc-anhMurNAc transport via diffusion (extracellular to periplasm) | N-Acetyl-D-glucosamine(anhydrous)N-Acetylmuramic acid [extracellular space] <-> N-Acetyl-D-glucosamine(anhydrous)N-Acetylmuramic acid [periplasm] | several | - | - | -
ARBtex: L-arabinose transport via diffusion (extracellular to periplasm) | L-Arabinose [extracellular space] <-> L-Arabinose [periplasm] | several | - | - | -
BALAtex: Beta-alanine transport via diffusion (extracellular to periplasm) | Beta-Alanine [extracellular space] <-> Beta-Alanine [periplasm] | several | - | - | -
CA2tex: Calcium (Ca+2) transport via diffusion (extracellular to periplasm) | Calcium [extracellular space] <-> Calcium [periplasm] | several | 3.6.3.8 | - | -
CD2tex: Cadmium (Cd+2) transport via diffusion (extracellular to periplasm) | Cadmium [extracellular space] <-> Cadmium [periplasm] | several | - | - | -
CITtex: Citrate transport via diffusion (extracellular to periplasm) | Citrate [extracellular space] <-> Citrate [periplasm] | several | - | - | -
CLtex: Chloride (Cl-1) transport via diffusion (extracellular to periplasm) | Chloride [extracellular space] <-> Chloride [periplasm] | several | - | - | -
CUtex: Copper (Cu+1) transport via diffusion (extracellular to periplasm) | Cu+ [extracellular space] <-> Cu+ [periplasm] | several | - | - | -
CYTDtex: Cytidine transport via diffusion (extracellular to periplasm) | Cytidine [extracellular space] <-> Cytidine [periplasm] | several | - | - | -
DSERtex: D-serine transport via diffusion (extracellular to periplasm) | D-Serine [extracellular space] <-> D-Serine [periplasm] | several | - | - | -
FALDtex: Formaldehyde transport via diffusion (extracellular to periplasm) | Formaldehyde [extracellular space] <-> Formaldehyde [periplasm] | several | - | - | -
FE2tex: Iron (II) transport via diffusion (extracellular to periplasm) | Fe2+ [extracellular space] <-> Fe2+ [periplasm] | several | - | - | -
G3PEtex: Glycero-3-phosphoethanolamine transport via diffusion (extracellular to periplasm) | Sn-Glycero-3-phosphoethanolamine [extracellular space] <-> Sn-Glycero-3-phosphoethanolamine [periplasm] | several | - | - | -
GLYtex: Glycine transport via diffusion (extracellular to periplasm) | Glycine [extracellular space] <-> Glycine [periplasm] | several | - | - | -
GSNtex: Guanosine transport via diffusion (extracellular to periplasm) | Guanosine [extracellular space] <-> Guanosine [periplasm] | several | - | - | -
H2Otex: H2O transport via diffusion (extracellular to periplasm) | H2O [extracellular space] <-> H2O [periplasm] | several | - | none (spontaneous) | -
ICITtex: Citrate transport via diffusion extracellular to periplasm | Isocitrate [extracellular space] <-> Isocitrate [periplasm] | several | - | - | -
Ktex: Potassium transport via diffusion (extracellular to periplasm) | Potassium [extracellular space] <-> Potassium [periplasm] | several | - | - | -
MELIBtex: Melibiose transport via diffusion (extracellular to periplasm) | Melibiose [extracellular space] <-> Melibiose [periplasm] | several | - | - | -
MG2tex: Magnesium (Mg+2) transport via diffusion (extracellular to periplasm) | Magnesium [extracellular space] <-> Magnesium [periplasm] | several | - | - | -
NH4tex: Ammonia transport via diffusion (extracellular to periplasm) | Ammonium [extracellular space] <-> Ammonium [periplasm] | several | - | none (spontaneous) | -
PTRCtex: Putrescine transport via diffusion (extracellular to periplasm) | Putrescine [extracellular space] <-> Putrescine [periplasm] | several | - | - | -
PYRtex: Pyruvate transport via diffusion (extracellular to periplasm) | Pyruvate [extracellular space] <-> Pyruvate [periplasm] | several | - | - | -
SPMDtex: Spermidine transport via diffusion (extracellular to periplasm) | Spermidine [extracellular space] <-> Spermidine [periplasm] | several | - | - | -